De Novo Triacylglycerol Biosynthesis TG(22:2(13Z,16Z)/18:1(9Z)/22:5(7Z,10Z,13Z,16Z,19Z)) (SMP0025072, PW025947)

Organism: Homo sapiens
Category: Metabolic

Description
A triglyceride (TG, triacylglycerol, TAG, or triacylglyceride) is an ester derived from glycerol and three fatty acids. Triglycerides are the main constituents of body fat in humans and other animals, as well as vegetable fat. They are also present in the blood to enable the bidirectional transference of adipose fat and blood glucose from the liver, and are a major component of human skin oils. (Wikipedia) De novo biosynthesis of triglycerides is also known as the phosphatidic acid pathway, and it is mainly associated with the liver and adipose tissue. All membrane-localized enzymes are coloured dark green in the image. First, dihydroxyacetone phosphate (or glycerone phosphate) from glycolysis is used by the cytosolic enzyme glycerol-3-phosphate dehydrogenase [NAD(+)] to synthesize sn-glycerol 3-phosphate. Second, the mitochondrial outer membrane enzyme glycerol-3-phosphate acyltransferase esterifies an acyl-group to the sn-1 position of sn-glycerol 3-phosphate to form 1-acyl-sn-glycerol 3-phosphate (lysophosphatidic acid or LPA). The next three steps are localized to the endoplasmic reticulum membrane. The enzyme 1-acyl-sn-glycerol-3-phosphate acyltransferase converts LPA into phosphatidic acid (1,2-diacyl-sn-glycerol 3-phosphate) by esterifying an acyl-group to the sn-2 position of the glycerol backbone. Next, magnesium-dependent phosphatidate phosphatase catalyzes the conversion of phosphatidic acid into diacylglycerol. Last, the enzyme diacylglycerol O-acyltransferase synthesizes triacylglycerol from diacylglycerol and a fatty acyl-CoA.

Steps
1. NADH + Dihydroxyacetone phosphate + Hydrogen Ion => NAD + Glycerol 3-phosphate; catalysed by Glycerol-3-phosphate dehydrogenase [NAD(+)], cytoplasmic (GPD1)
2. Docosadienoyl-CoA + Glycerol 3-phosphate => Coenzyme A + LPA(22:2(13Z,16Z)/0:0); catalysed by Glycerol-3-phosphate acyltransferase 1, mitochondrial (GPAM)
3. Oleoyl-CoA + LPA(22:2(13Z,16Z)/0:0) => Coenzyme A + PA(22:2(13Z,16Z)/18:1(9Z)); catalysed by 1-acyl-sn-glycerol-3-phosphate acyltransferase alpha (AGPAT1)
4. Water + PA(22:2(13Z,16Z)/18:1(9Z)) => DG(22:2(13Z,16Z)/18:1(9Z)/0:0) + Phosphate; catalysed by Phosphatidate phosphatase LPIN1 (LPIN1)
5. Clupanodonoyl-CoA + DG(22:2(13Z,16Z)/18:1(9Z)/0:0) => Coenzyme A + TG(22:2(13Z,16Z)/18:1(9Z)/22:5(7Z,10Z,13Z,16Z,19Z)); catalysed by Diacylglycerol O-acyltransferase 1 (DGAT1)

Linked pathways
Glycolysis via Dihydroxyacetone phosphate

Proteins
Glycerol-3-phosphate acyltransferase 1, mitochondrial (GPAM, Q9HCL2); Glycerol-3-phosphate dehydrogenase [NAD(+)], cytoplasmic (GPD1, P21695); 1-acyl-sn-glycerol-3-phosphate acyltransferase alpha (AGPAT1, Q99943); Diacylglycerol O-acyltransferase 1 (DGAT1, O75907); Phosphatidate phosphatase LPIN1 (LPIN1, Q14693)

Metabolites
Clupanodonoyl-CoA; Coenzyme A; DG(22:2(13Z,16Z)/18:1(9Z)/0:0); Dihydroxyacetone phosphate; Docosadienoyl-CoA; Glycerol 3-phosphate; Hydrogen Ion; LPA(22:2(13Z,16Z)/0:0); NAD; NADH; Oleoyl-CoA; PA(22:2(13Z,16Z)/18:1(9Z)); Phosphate; TG(22:2(13Z,16Z)/18:1(9Z)/22:5(7Z,10Z,13Z,16Z,19Z)); Water

References
PMID 18238778, PMID 21873652, PMID 16214399, PMID 8944226, PMID 24549054, PMID 7772607, PMID 14702039, PMID 17974005